AGORA2 Cutibacterium acnes HL063PA2: genome-scale metabolic model of Cutibacterium acnes HL063PA2 (version 2.01)
AGORA2 reconstructs the metabolism of human-associated microbes: drafts from KBase/ModelSEED refined with the DEMETER pipeline (Heinken et al. 2023, PMID 36658342).

The model has 2368 reactions, 2160 metabolites and 1133 genes. Metabolites by compartment: cytosol 1697, extracellular space 463.

Subsystems (reactions, genes):
- Exchange/demand reaction: 482, 112
- Transport, extracellular: 462, 120
- Drug metabolism: 171, 2
- Glycerophospholipid metabolism: 160, 67
- Fatty acid synthesis: 117, 13
- Nucleotide interconversion: 72, 46
- Cell wall biosynthesis: 52, 27
- Xenobiotics metabolism: 39, 27
- Glycolysis/gluconeogenesis: 33, 52
- Valine, leucine, and isoleucine metabolism: 31, 26
- Folate metabolism: 30, 30
- Vitamin B12 metabolism: 28, 29
- Arginine and proline metabolism: 27, 33
- Reactions with no subsystem: 23, 54
- Pentose phosphate pathway: 22, 29
- Citric acid cycle: 21, 22
- Pyruvate metabolism: 21, 25
- Ubiquinone and other terpenoid-quinone biosynthesis: 20, 9
- Histidine metabolism: 19, 23
- Fructose and mannose metabolism: 18, 48
- Pentose and glucuronate interconversions: 18, 26
- Peptide metabolism: 18, 5
- Flavonoid, isoflavonoid, and polyphenol metabolism: 18, 19
- Terpenoid backbone biosynthesis: 18, 16
- Methionine and cysteine metabolism: 17, 20
- Starch and sucrose metabolism: 17, 25
- Glycine, serine, alanine, and threonine metabolism: 17, 24
- Pyrimidine catabolism: 16, 16
- NAD metabolism: 16, 22
- Aminosugar metabolism: 15, 23
- Lysine metabolism: 14, 16
- Thiamine metabolism: 14, 22
- Purine catabolism: 13, 14
- Vitamin B2 metabolism: 13, 12
- Phenylalanine metabolism: 13, 19
- Miscellaneous: 13, 19
- Propanoate metabolism: 11, 19
- Purine synthesis: 11, 12
- Sphingolipid metabolism: 11, 7
- Alanine and aspartate metabolism: 11, 15
- CoA synthesis: 10, 11
- Tyrosine metabolism: 10, 19
- Vitamin B6 metabolism: 10, 13
- Tryptophan metabolism: 10, 13
- Pyrimidine synthesis: 10, 12
- Heme synthesis: 10, 11
- Inositol phosphate metabolism: 9, 14
- Urea cycle: 9, 10
- Glutamate metabolism: 9, 15
- Biotin metabolism: 8, 6
- Galactose metabolism: 8, 12
- N-glycan degradation: 7, 7
- Glyoxylate and dicarboxylate metabolism: 6, 5
- Beta-alanine metabolism: 6, 8
- Sulfur metabolism: 6, 9
- Glutathione metabolism: 5, 9
- Unassigned: 5, 25
- Fatty acid oxidation: 4, 7
- Nucleotide salvage pathway: 4, 7
- Others: 4, 14
- Phenylpropanoid biosynthesis: 4, 2
- Cholesterol metabolism: 4, 3
- Squalene and cholesterol synthesis: 4, 6
- Zeatin biosynthesis: 3, 3
- Nucleotide sugar metabolism: 3, 5
- Methane metabolism: 3, 2
- Lipopolysaccharide biosynthesis: 3, 4
- Isoquinoline alkaloid biosynthesis: 3, 4
- Aminobenzoate degradation: 2, 5
- Plant polysaccharide degradation: 2, 4
- Butanoate metabolism: 2, 1
- Atrazine degradation: 2, 2
- Oxidative phosphorylation: 2, 6
- Cyanoamino acid metabolism: 2, 5
- Benzoate degradation: 2, 2
- Nicotine degradation: 2, 2
- Bile acid metabolism: 2, 1
- tRNA Charging: 2, 3
- Tetrahydrobiopterin metabolism: 2, 2
- Xylene degradation: 2, 1
- Limonene and pinene degradation: 2, 2
- Vitamin A metabolism: 2, 6
- ROS detoxification: 2, 4
- Carbon fixation pathways in prokaryotes: 1, 1
- Polycyclic aromatic hydrocarbon degradation: 1, 1
- Ether lipid metabolism: 1, 1
- Stilbene, coumarine and lignin synthesis: 1, 2
- C5-branched dibasic acid metabolism: 1, 2
- Toluene degradation: 1, 1
- Steroid metabolism: 1, 2
- Heparan sulfate degradation: 1, 2
- Geraniol degradation: 1, 2
- Glycosphingolipid metabolism: 1, 2
- Ascorbate and aldarate metabolism: 1, 1
- Histone phosphorylation: 1, 2
- O-glycan degradation: 1, 1
- Nitrogen metabolism: 1, 1
- Oxalate metabolism: 1, 2
- Carbon fixation in photosynthetic organisms: 1, 1
- Taurine and hypotaurine metabolism: 1, 2
- CoA catabolism: 1, 1
- Bile acid synthesis: 1, 5